dopamine degradation in an organism or community that the file does not name
Subsystem of filtered-Reactions.tbl (DriesClose/Validation-PaRMMoSaHN), a genome-scale metabolic model of an organism or community that the file does not name. It holds 25 reactions and 3 genes.

1. 2,5-dioxopentanoate:NADP+ 5-oxidoreductase, EC 1.2.1.3, 1.1.1.70
   H2O + NADP + 2,5-Dioxopentanoate ⇌ 2 H+ + 2-Oxoglutarate + NADPH  (cytosol)
   Genes: BPNJPA_01710 or BPNJPA_01715 or BPNJPA_14555

2. Acetaldehyde:NAD+ oxidoreductase, EC 1.2.1.3, 1.1.1.70
   H2O + NAD + Acetaldehyde → 2 H+ + NADH + Acetate  (cytosol)
   Genes: BPNJPA_01710 or BPNJPA_01715 or BPNJPA_14555

3. 3-aminopropanal:NAD+ oxidoreductase, EC 1.2.1.3, 1.1.1.70
   2 H+ + NADH + beta-Alanine ⇌ H2O + NAD + 3-Aminopropanal  (cytosol)
   Genes: BPNJPA_01710 or BPNJPA_01715 or BPNJPA_14555

4. D-Glyceraldehyde:NAD+ oxidoreductase, EC 1.2.1.3, 1.1.1.70
   H2O + NAD + D-Glyceraldehyde → 2 H+ + NADH + Glycerate  (cytosol)
   Genes: BPNJPA_01710 or BPNJPA_01715 or BPNJPA_14555

5. 4-Aminobutyraldehyde:NAD+ oxidoreductase, EC 1.2.1.3, 1.1.1.70
   H2O + NADP + 4-Aminobutanal → 2 H+ + NADPH + GABA  (cytosol)
   Genes: BPNJPA_01710 or BPNJPA_01715 or BPNJPA_14555

6. 4-aminobutanal:NAD+ 1-oxidoreductase, EC 1.2.1.3, 1.1.1.70
   H2O + NAD + 4-Aminobutanal → 2 H+ + NADH + GABA  (cytosol)
   Genes: BPNJPA_01710 or BPNJPA_01715 or BPNJPA_14555

7. Indole-3-acetaldehyde:NAD+ oxidoreductase, EC 1.2.1.3, 1.1.1.70
   H2O + NAD + Indoleacetaldehyde ⇌ 2 H+ + NADH + Indoleacetate  (cytosol)
   Genes: BPNJPA_01710 or BPNJPA_01715 or BPNJPA_14555

8. 2-Propyn-1-al:NAD+ oxidoreductase, EC 1.2.1.3, 1.1.1.70
   H2O + NAD + 2-Propyn-1-al ⇌ 2 H+ + NADH + Propynoate  (cytosol)
   Genes: BPNJPA_01710 or BPNJPA_01715 or BPNJPA_14555

9. D-Glucuronolactone:NAD+ oxidoreductase, EC 1.2.1.3, 1.1.1.70
   2 H2O + NAD + Glucurone → 3 H+ + NADH + D-Glucarate  (cytosol)
   Genes: BPNJPA_01710 or BPNJPA_01715 or BPNJPA_14555

10. 4-Trimethylammoniobutanal:NAD+ 1-oxidoreductase, EC 1.2.1.3, 1.1.1.70
   H2O + NAD + 4-Trimethylammoniobutanal ⇌ 2 H+ + NADH + gamma-butyrobetaine  (cytosol)
   Genes: BPNJPA_01710 or BPNJPA_01715 or BPNJPA_14555

11. 3,4-Dihydroxyphenylacetaldehyde:NAD+ oxidoreductase, EC 1.2.1.3, 1.1.1.70
   H2O + NAD + Protocatechuatealdehyde ⇌ 2 H+ + NADH + Homoprotocatechuate  (cytosol)
   Genes: BPNJPA_01710 or BPNJPA_01715 or BPNJPA_14555

12. (S)-Methylmalonate semialdehyde:NAD+ oxidoreductase, EC 1.2.1.3, 1.1.1.70
   H2O + NAD + 3-Oxo-2-methylpropanoate ⇌ 2 H+ + NADH + Methylmalonate  (cytosol)
   Genes: BPNJPA_01710 or BPNJPA_01715 or BPNJPA_14555

13. Imidazole acetaldehyde:NAD+ oxidoreductase, EC 1.2.1.3, 1.1.1.70
   H2O + NAD + Imidazole acetaldehyde ⇌ 2 H+ + NADH + 4-Imidazoleacetate  (cytosol)
   Genes: BPNJPA_01710 or BPNJPA_01715 or BPNJPA_14555

14. 3alpha,7alpha-Dihydroxy-5beta-cholestan-26-al:NAD+ oxidoreductase, EC 1.2.1.3, 1.1.1.70
   H2O + NAD + 3alpha,7alpha-Dihydroxy-5beta-cholestan-26-al ⇌ 2 H+ + NADH + 3alpha,7alpha-Dihydroxy-5beta-cholestanate  (cytosol)
   Genes: BPNJPA_01710 or BPNJPA_01715 or BPNJPA_14555

15. 3,4-Dihydroxymandelaldehyde:NAD+ oxidoreductase, EC 1.2.1.3, 1.1.1.70
   H2O + NAD + 3,4-Dihydroxymandelaldehyde ⇌ 2 H+ + NADH + Dihydroxymandelic acid  (cytosol)
   Genes: BPNJPA_01710 or BPNJPA_01715 or BPNJPA_14555

16. 3-Methoxy-4-hydroxyphenylglycolaldehyde:NAD+ oxidoreductase, EC 1.2.1.3, 1.1.1.70
   H2O + NAD + 3-Methoxy-4-hydroxyphenylglycolaldehyde ⇌ 2 H+ + NADH + Vanillylmandelic acid  (cytosol)
   Genes: BPNJPA_01710 or BPNJPA_01715 or BPNJPA_14555

17. 5-Hydroxyindoleacetaldehyde:NAD+ oxidoreductase, EC 1.2.1.3, 1.1.1.70
   H2O + NAD + 5-Hydroxyindoleacetaldehyde ⇌ 2 H+ + NADH + 5-Hydroxyindoleacetate  (cytosol)
   Genes: BPNJPA_01710 or BPNJPA_01715 or BPNJPA_14555

18. N4-Acetylaminobutanal:NAD+ oxidoreductase, EC 1.2.1.3, 1.1.1.70
   H2O + NAD + N4-Acetylaminobutanal ⇌ 2 H+ + NADH + 4-Acetamidobutanoate  (cytosol)
   Genes: BPNJPA_01710 or BPNJPA_01715 or BPNJPA_14555

19. Chloroacetaldehyde:NAD+ oxidoreductase, EC 1.2.1.3, 1.1.1.70
   H2O + NAD + 2-Chloroethanal ⇌ 2 H+ + NADH + Chloroacetic acid  (cytosol)
   Genes: BPNJPA_01710 or BPNJPA_01715 or BPNJPA_14555

20. Aldehyde:NAD+ oxidoreductase, EC 1.2.1.3, 1.1.1.70
   H2O + NAD + Perillaldehyde ⇌ 2 H+ + NADH + Perillic acid  (cytosol)
   Genes: BPNJPA_01710 or BPNJPA_01715 or BPNJPA_14555

21. 1-octanal dehydrogenase (NAD+), EC 1.2.1.3, 1.1.1.70
   H2O + NAD + octanal ⇌ 2 H+ + NADH + octanoate  (cytosol)
   Genes: BPNJPA_01710 or BPNJPA_01715 or BPNJPA_14555

22. fatty aldehyde dehydrogenase, EC 1.2.1.3, 1.1.1.70
   H2O + NAD + 1-Octanal ⇌ 2 H+ + NADH + octanoate  (cytosol)
   Genes: BPNJPA_01710 or BPNJPA_01715 or BPNJPA_14555

23. aldehyde dehydrogenase, putative / antiquitin, putative, EC 1.2.1.3, 1.1.1.70
   H2O + NADP + Acetaldehyde → 2 H+ + NADPH + Acetate  (cytosol)
   Genes: BPNJPA_01710 or BPNJPA_01715 or BPNJPA_14555

24. 3-Butyn-1-al:NAD+ oxidoreductase, EC 1.2.1.3, 1.1.1.70
   H2O + NAD + 3-Butyn-1-al ⇌ 2 H+ + NADH + 3-Butynoate  (cytosol)
   Genes: BPNJPA_01710 or BPNJPA_01715 or BPNJPA_14555

25. ALDEHYDE DEHYDROGENASE, EC 1.2.1.3, 1.1.1.70
   H2O + NAD + 2-Oxopropanal → Pyruvate + 2 H+ + NADH  (cytosol)
   Genes: BPNJPA_01710 or BPNJPA_01715 or BPNJPA_14555

Genes: BPNJPA_01710, BPNJPA_01715, BPNJPA_14555